scoGEM_before_transporter_addition (Sco-GEM): Methane metabolism
Organism: Streptomyces coelicolor A3(2)
3 reactions and 3 genes.
The model file names no subsystems; reactions are grouped by the subsystem or pathway that their identifiers have in BiGG, VMH, KEGG or MetaCyc, so a group may be only a fragment of its pathway.

1. 2-phospho-3-sulfolactate phosphohydrolase (4HXBOPT), EC 3.1.3.71
   H2O + (2R)-phospho-3-sulfolactate -> (2R)-3-sulfolactate + Phosphate  (cytoplasm)
   Genes: SCO7611

2. 4-hydroxyphenylpyruvate:5-amino-6-(D-ribitylamino)uracil 4-hydroxybenzyltransferase (4HXPUHBT), EC 2.5.1.77
   3-(4-Hydroxyphenyl)pyruvate + 4-(1-D-Ribitylamino)-5-aminouracil + 2 S-Adenosyl-L-methionine + H2O <-> 2 5'-Deoxyadenosine + 7,8-Didemethyl-8-hydroxy-5-deazariboflavin + 2 H+ + 2 L-Methionine + Ammonium + Oxalate  (cytoplasm)
   Genes: SCO4429

3. formate dehydrogenase (FDH), EC 1.17.1.9
   Formate + NAD+ <-> CO2 + NADH  (cytoplasm)
   Genes: SCO6561

Genes: SCO7611, SCO4429, SCO6561